Pathway: Biosynthesis of nucleotide sugars - Idiomarina loihiensis GSL 199
KEGG pathway ili01250
Organism: Idiomarina loihiensis GSL 199 (Prokaryotes > Bacteria > other Gammaproteobacteria > Idiomarina)
The steps and any description are KEGG's general ones. This genome's genes are matched to them by orthology.
Class: Pathway map

UDP-MurNAc biosynthesis, Fru-6P => UDP-MurNAc (module M00995, complete in this genome):
Step 1: D-Fructose 6-phosphate => D-Glucosamine 6-phosphate. L-Glutamine + D-Fructose 6-phosphate <=> L-Glutamate + D-Glucosamine 6-phosphate (R00768, EC 2.6.1.16). Catalysed by glutamine---fructose-6-phosphate transaminase (isomerizing): K734_13165.
Step 2: D-Glucosamine 6-phosphate => alpha-D-Glucosamine 1-phosphate. alpha-D-Glucosamine 1-phosphate <=> D-Glucosamine 6-phosphate (R02060, EC 5.4.2.10). Catalysed by phosphoglucosamine mutase: K734_04890.
Step 3: alpha-D-Glucosamine 1-phosphate => N-Acetyl-alpha-D-glucosamine 1-phosphate. Acetyl-CoA + alpha-D-Glucosamine 1-phosphate <=> CoA + N-Acetyl-alpha-D-glucosamine 1-phosphate (R05332, EC 2.3.1.157). Catalysed by bifunctional UDP-N-acetylglucosamine pyrophosphorylase / glucosamine-1-phosphate N-acetyltransferase: K734_13170.
Step 4: N-Acetyl-alpha-D-glucosamine 1-phosphate => UDP-N-acetyl-alpha-D-glucosamine. UTP + N-Acetyl-alpha-D-glucosamine 1-phosphate <=> Diphosphate + UDP-N-acetyl-alpha-D-glucosamine (R00416, EC 2.7.7.23). Catalysed by bifunctional UDP-N-acetylglucosamine pyrophosphorylase / glucosamine-1-phosphate N-acetyltransferase: K734_13170.
Step 5: UDP-N-acetyl-alpha-D-glucosamine => UDP-N-acetyl-3-(1-carboxyvinyl)-D-glucosamine. Phosphoenolpyruvate + UDP-N-acetyl-alpha-D-glucosamine <=> UDP-N-acetyl-3-(1-carboxyvinyl)-D-glucosamine + Orthophosphate (R00660, EC 2.5.1.7). Catalysed by UDP-N-acetylglucosamine 1-carboxyvinyltransferase: K734_02050.
Step 6: UDP-N-acetyl-3-(1-carboxyvinyl)-D-glucosamine => UDP-N-acetylmuramate. UDP-N-acetylmuramate + NAD+ <=> UDP-N-acetyl-3-(1-carboxyvinyl)-D-glucosamine + NADH + H+ (R03191, EC 1.3.1.98). Catalysed by UDP-N-acetylmuramate dehydrogenase: K734_10090. Alternatively: UDP-N-acetylmuramate + NADP+ <=> UDP-N-acetyl-3-(1-carboxyvinyl)-D-glucosamine + NADPH + H+ (R03192, EC 1.3.1.98). Catalysed by UDP-N-acetylmuramate dehydrogenase: K734_10090.

CMP-KDO biosynthesis, ribulose-5P => CMP-KDO (module M00063, complete in this genome):
Step 1: D-Ribulose 5-phosphate => D-Arabinose 5-phosphate. D-Arabinose 5-phosphate <=> D-Ribulose 5-phosphate (R01530, EC 5.3.1.13). Catalysed by arabinose-5-phosphate isomerase: K734_02010.
Step 2: D-Arabinose 5-phosphate => 3-Deoxy-D-manno-octulosonate 8-phosphate. 3-Deoxy-D-manno-octulosonate 8-phosphate + Orthophosphate <=> Phosphoenolpyruvate + D-Arabinose 5-phosphate + H2O (R03254, EC 2.5.1.55). Catalysed by 2-dehydro-3-deoxyphosphooctonate aldolase (KDO 8-P synthase): K734_04625.
Step 3: 3-Deoxy-D-manno-octulosonate 8-phosphate => 3-Deoxy-D-manno-octulosonate. 3-Deoxy-D-manno-octulosonate 8-phosphate + H2O <=> 3-Deoxy-D-manno-octulosonate + Orthophosphate (R03350, EC 3.1.3.45). Catalysed by 3-deoxy-D-manno-octulosonate 8-phosphate phosphatase (KDO 8-P phosphatase): K734_02005.
Step 4: 3-Deoxy-D-manno-octulosonate => CMP-3-deoxy-D-manno-octulosonate. CTP + 3-Deoxy-D-manno-octulosonate <=> Diphosphate + CMP-3-deoxy-D-manno-octulosonate (R03351, EC 2.7.7.38). Catalysed by 3-deoxy-manno-octulosonate cytidylyltransferase (CMP-KDO synthetase): K734_07595.

UDP-MurNAc biosynthesis, anhMurNAc => UDP-MurNAc (module M00996, complete in this genome):
Step 1: 1,6-Anhydro-N-acetyl-beta-muramate => N-Acetylmuramic acid 6-phosphate. ATP + 1,6-Anhydro-N-acetyl-beta-muramate + H2O <=> ADP + N-Acetylmuramic acid 6-phosphate (R12755, EC 2.7.1.170). Catalysed by anhydro-N-acetylmuramic acid kinase: anmK (K734_11270).
Step 2: N-Acetylmuramic acid 6-phosphate => N-Acetylmuramate. N-Acetylmuramic acid 6-phosphate + H2O <=> N-Acetylmuramate + Orthophosphate (R11785, EC 3.1.3.105). Catalysed by N-acetyl-D-muramate 6-phosphate phosphatase: K734_06845.
Step 3: N-Acetylmuramate => N-Acetylmuramic acid alpha-1-phosphate. N-Acetylmuramate + ATP <=> N-Acetylmuramic acid alpha-1-phosphate + ADP (R11024, EC 2.7.1.221). Catalysed by N-acetylmuramate 1-kinase: K734_11220.
Step 4: N-Acetylmuramic acid alpha-1-phosphate => UDP-N-acetylmuramate. N-Acetylmuramic acid alpha-1-phosphate + UTP <=> UDP-N-acetylmuramate + Diphosphate (R11025, EC 2.7.7.99). Catalysed by N-acetyl-alpha-D-muramate 1-phosphate uridylyltransferase: K734_11215.

UDP-GlcA/GalA biosynthesis, UDP-Glc => UDP-GlcA => UDP-GalA (module M00999, complete in this genome):
Step 1: UDP-glucose => UDP-glucuronate. UDP-glucose + H2O + 2 NAD+ <=> UDP-glucuronate + 2 NADH + 2 H+ (R00286, EC 1.1.1.22). Catalysed by UDPglucose 6-dehydrogenase: K734_02695.
Step 2: UDP-glucuronate <=> UDP-D-galacturonate (R01385, EC 5.1.3.6). Catalysed by UDP-glucuronate 4-epimerase: K734_02825.

dTDP-D-Fuc4NAc biosynthesis, Glc-1P => dTDP-D-Fuc4NAc (module M01025, partly present):
Step 1: D-Glucose 1-phosphate => dTDP-glucose. dTTP + D-Glucose 1-phosphate <=> Diphosphate + dTDP-glucose (R02328, EC 2.7.7.24). Catalysed by glucose-1-phosphate thymidylyltransferase: K734_02715.
Step 2: dTDP-glucose => dTDP-4-oxo-6-deoxy-D-glucose. dTDP-glucose <=> dTDP-4-oxo-6-deoxy-D-glucose + H2O (R06513, EC 4.2.1.46). Catalysed by dTDP-glucose 4,6-dehydratase: K734_02710.
Step 3: dTDP-4-oxo-6-deoxy-D-glucose => dTDP-4-amino-4,6-dideoxy-D-galactose. dTDP-4-amino-4,6-dideoxy-D-galactose + 2-Oxoglutarate <=> dTDP-4-oxo-6-deoxy-D-glucose + L-Glutamate (R04438, EC 2.6.1.59). Catalysed by dTDP-4-amino-4,6-dideoxygalactose transaminase: K734_02730.
Step 4: dTDP-4-amino-4,6-dideoxy-D-galactose => dTDP-4-acetamido-4,6-dideoxy-alpha-D-galactose. Reaction R10142. No gene is listed for this step.

UDP-Glc biosynthesis, Glc => UDP-Glc (module M00549, partly present):
Step 1: alpha-D-Glucose => alpha-D-Glucose 6-phosphate. Reaction R01786 or R02189. No gene is listed for this step.
Step 2: alpha-D-Glucose 6-phosphate => D-Glucose 1-phosphate. D-Glucose 1-phosphate <=> alpha-D-Glucose 6-phosphate (R00959, EC 5.4.2.2). Catalysed by phosphoglucomutase: K734_07390.
Step 3: D-Glucose 1-phosphate => UDP-glucose. UTP + D-Glucose 1-phosphate <=> Diphosphate + UDP-glucose (R00289, EC 2.7.7.9). Catalysed by UTP--glucose-1-phosphate uridylyltransferase: K734_05505.

CMP-Neu5Ac biosynthesis, bacteria, UDP-GlcNAc => CMP-Neu5Ac (module M00922, partly present):
Step 1: UDP-N-acetyl-alpha-D-glucosamine => N-Acetyl-D-mannosamine. UDP-N-acetyl-alpha-D-glucosamine + H2O <=> N-Acetyl-D-mannosamine + UDP (R00414, EC 3.2.1.183). Catalysed by UDP-N-acetylglucosamine 2-epimerase (hydrolysing): K734_02605.
Step 2: N-Acetyl-D-mannosamine => N-Acetylneuraminate. N-Acetylneuraminate + Orthophosphate <=> N-Acetyl-D-mannosamine + Phosphoenolpyruvate + H2O (R01804, EC 2.5.1.56). Catalysed by N-acetylneuraminate synthase: K734_02600.
Step 3: N-Acetylneuraminate <=> CMP-N-acetylneuraminate. Reaction R01117. No gene is listed for this step.

UDP-GalNAcA biosynthesis, UDP-GlcNAc => UDP-GalNAcA (module M01036, partly present):
Step 1: UDP-N-acetyl-alpha-D-glucosamine => UDP-N-acetyl-2-amino-2-deoxy-D-glucuronate. UDP-N-acetyl-alpha-D-glucosamine + 2 NAD+ + H2O <=> UDP-N-acetyl-2-amino-2-deoxy-D-glucuronate + 2 NADH + 2 H+ (R00421, EC 1.1.1.136). Catalysed by UDP-N-acetyl-D-glucosamine/UDP-N-acetyl-D-galactosamine dehydrogenase: K734_02785.
Step 2: UDP-N-acetyl-2-amino-2-deoxy-D-glucuronate <=> UDP-N-acetyl-D-galactosaminuronic acid. Reaction R08706. No gene is listed for this step.
Step 3: From the substrate of step 1: UDP-N-acetyl-alpha-D-glucosamine <=> UDP-N-acetyl-D-galactosamine. Reaction R00418. No gene is listed for this step.
Step 4: UDP-N-acetyl-D-galactosamine => UDP-N-acetyl-D-galactosaminuronic acid. UDP-N-acetyl-D-galactosamine + 2 NAD+ + H2O <=> UDP-N-acetyl-D-galactosaminuronic acid + 2 NADH + 2 H+ (R06894, EC 1.1.1.-). Catalysed by UDP-N-acetyl-D-glucosamine/UDP-N-acetyl-D-galactosamine dehydrogenase: K734_02785.

Further reactions:
* UDP-N-acetyl-alpha-D-glucosamine => UDP-2-acetamido-4-dehydro-2,6-dideoxyglucose. UDP-N-acetyl-alpha-D-glucosamine <=> UDP-2-acetamido-4-dehydro-2,6-dideoxyglucose + H2O (R10266, EC 4.2.1.135). Catalysed by UDP-N-acetylglucosamine 4,6-dehydratase: K734_02850.
* N-Acetyl-D-mannosamine 6-phosphate => N-Acetylneuraminate 9-phosphate. N-Acetylneuraminate 9-phosphate + Orthophosphate <=> N-Acetyl-D-mannosamine 6-phosphate + Phosphoenolpyruvate + H2O (R04435, EC 2.5.1.56). Catalysed by N-acetylneuraminate synthase: K734_02600.
* Sedoheptulose 7-phosphate <=> D-glycero-beta-D-manno-Heptose 7-phosphate (R05645, EC 5.3.1.28). Catalysed by D-sedoheptulose 7-phosphate isomerase: K734_02115.
* Sedoheptulose 7-phosphate <=> D-glycero-alpha-D-manno-Heptose 7-phosphate (R09769, EC 5.3.1.28). Catalysed by D-sedoheptulose 7-phosphate isomerase: K734_02115.
* N,N'-Diacetyllegionaminate => CMP-N,N'-diacetyllegionaminate. CTP + N,N'-Diacetyllegionaminate <=> CMP-N,N'-diacetyllegionaminate + Diphosphate (R10182, EC 2.7.7.82). Catalysed by CMP-N,N'-diacetyllegionaminic acid synthase: K734_02595.
* UDP-glucose <=> UDP-alpha-D-galactose (R00291, EC 5.1.3.2). Catalysed by UDP-glucose 4-epimerase: K734_00615, K734_02800.
* alpha-D-Glucose 6-phosphate <=> D-Fructose 6-phosphate (R13199, EC 5.3.1.9). Catalysed by glucose-6-phosphate isomerase: K734_02855.
* N-Acetyl-D-glucosamine => N-Acetyl-alpha-D-glucosamine 1-phosphate. N-Acetyl-D-glucosamine + ATP <=> N-Acetyl-alpha-D-glucosamine 1-phosphate + ADP (R08968, EC 2.7.1.162, 2.7.1.-). Catalysed by N-acetylmuramate 1-kinase: K734_11220.

Modules complete in this genome:
* CMP-KDO biosynthesis, ribulose-5P => CMP-KDO (M00063)
* UDP-GlcNAc biosynthesis, prokaryotes, Fru-6P => UDP-GlcNAc (M00909)
* UDP-MurNAc biosynthesis, Fru-6P => UDP-MurNAc (M00995)
* UDP-GlcA/GalA biosynthesis, UDP-Glc => UDP-GlcA => UDP-GalA (M00999)
* UDP-MurNAc biosynthesis, anhMurNAc => UDP-MurNAc (M00996)
